KBase model GCF_000024945.1: Galactose metabolism
Organism: Veillonella parvula DSM 2008
4 reactions and 7 genes.
The model file names no subsystems; reactions are grouped by the subsystem or pathway that their identifiers have in BiGG, VMH, KEGG or MetaCyc, so a group may be only a fragment of its pathway.

1. ATP:D-tagatose-6-phosphate 1-phosphotransferase (rxn02314_c0), EC 2.7.1.11, 2.7.1.144, 2.7.1.56
   ATP + D-Tagatose 6-phosphate ⇌ ADP + H+ + D-Tagatose 1,6-biphosphate  (cytosol)
   Genes: VPAR_RS08065 or VPAR_RS05425

2. UDPglucose 4-epimerase (rxn00214_c0), EC 5.1.3.2
   UDP-glucose ⇌ UDP-galactose  (cytosol)
   Genes: VPAR_RS03340 and VPAR_RS03325 and VPAR_RS00160

3. UDP-D-galactopyranose furanomutase (rxn00358_c0), EC 5.4.99.9
   UDP-galactose ⇌ UDP-D-galacto-1,4-furanose  (cytosol)
   Genes: VPAR_RS00120

4. UTP:alpha-D-galactose-1-phosphate uridylyltransferase (rxn00355_c0), EC 2.7.7.10
   UTP + D-Galactose 1-phosphate ⇌ PPi + UDP-galactose  (cytosol)
   Genes: VPAR_RS08495

Genes: VPAR_RS08065, VPAR_RS05425, VPAR_RS03340, VPAR_RS03325, VPAR_RS00160, VPAR_RS00120, VPAR_RS08495